One subsystem of TobliquusAS611_SEED_model (emilpaulitz/PCM), a genome-scale metabolic model of an organism or community that the file does not name: 3 reactions and 4 genes.
The model file names no subsystems; reactions are grouped by the subsystem or pathway that their identifiers have in BiGG, VMH, KEGG or MetaCyc, so a group may be only a fragment of its pathway.

reaction | equation | compartment | EC | gene rule | PMID
RXN-9555 | H2O + Cis-vaccenoyl-ACPs ⇌ H+ + ACP + (11Z)-octadec-11-enoate | stroma_0 | 3.1.2.14 | unknown gene | -
FabF_d0 | CO2 + ACP + 3-oxo-cis-vaccenoyl-ACPs → Malonyl-acyl-carrierprotein- | stroma_0 | 2.3.1.179 | WOXY01002668.1 or WOXY01000751.1 or WOXY01002669.1 | -
1.3.1.9-RXN | NAD + Cis-vaccenoyl-ACPs ⇌ NADH + H+ + a ( 2-trans-11-cis)-octadeca-2,11-dienoyl-[acyl-carrier protein] | stroma_0 | 1.3.1.9 | FNXT01000806.1 | -

Subsystem: cis-vaccenate biosynthesis